One subsystem of AGORA2 Escherichia coli TA007, a genome-scale metabolic model of Escherichia coli TA007, version 2.01: 3 reactions and 1 gene.

1. Myo-Inositol 1-Phosphatase, EC 3.1.3.25
   H2O + 1D-myo-inositol 1-phosphate(2-) => myo-inositol + phosphate  (cytosol)
   Genes: ERHG_RS10080
   Rhea 27673; KEGG R01185; MetaNetX MNXR101570

2. Myo-Inositol 3-Phosphatase, EC 3.1.3.25
   H2O + 1D-myo-inositol 3-phosphate(2-) => myo-inositol + phosphate  (cytosol)
   Genes: ERHG_RS10080
   Rhea 30742; KEGG R01187; MetaNetX MNXR101574

3. Myo-Inositol 4-Phosphatase, EC 3.1.3.25
   H2O + 1D-myo-inositol 4-phosphate(2-) => myo-inositol + phosphate  (cytosol)
   Genes: ERHG_RS10080
   Rhea 30738; KEGG R01186; MetaNetX MNXR101579

Subsystem: Inositol phosphate metabolism